One subsystem of AGORA2 Stenotrophomonas maltophilia K279a, a genome-scale metabolic model of Stenotrophomonas maltophilia K279a, version 2.01: 51 reactions and 56 genes.

- (S)-3-Hydroxyisobutyryl-CoA + Water -> 3-hydroxy-2-methylpropanoate + Coenzyme A + proton in the cytosol. 3-hydroxyisobutyryl-CoA hydrolase (EC 3.1.2.4), encoded by SMLT_RS01250 or SMLT_RS01250. MetaNetX MNXR32754.
- 3-hydroxy-2-methylpropanoate + Nicotinamide adenine dinucleotide -> 2-methyl-3-oxopropanoate + proton + Nicotinamide adenine dinucleotide - reduced in the cytosol. 3 hydroxyisobutyrate dehydrogenase (EC 1.1.1.31), encoded by (SMLT_RS01255 or mmsB) or (WP_012479946.1 or WP_012480976.1 or SMLT_RS10605 or SMLT_RS09895 or SMLT_RS16940) or (mmsB or SMLT_RS01255). MetaNetX MNXR2960.
- 2-methyl-3-oxopropanoate + Coenzyme A + Nicotinamide adenine dinucleotide -> Carbon dioxide + Nicotinamide adenine dinucleotide - reduced + Propanoyl-CoA in the cytosol. methylmalonate-semialdehyde dehydrogenase (EC 1.2.1.27), encoded by SMLT_RS01235. MetaNetX MNXR3609.
- 2 isobutyryl-CoA(4-) + O2 -> 2 2-Methylprop-2-enoyl-CoA + 2 Water in the cytosol. acyl-CoA dehydrogenase (Isobutiryl-CoA) (EC 1.3.8.1), encoded by SMLT_RS17370 or SMLT_RS15110 or SMLT_RS13615. MetaNetX MNXR428.
- Flavin adenine dinucleotide oxidized + isobutyryl-CoA(4-) <-> 2-Methylprop-2-enoyl-CoA + Flavin adenine dinucleotide reduced in the cytosol. 2-Methylpropanoyl-coa[c]:(acceptor) 2,3-oxidoreductase (EC 1.3.8.1, 1.3.8.7, 1.3.99.12), encoded by SMLT_RS01240. MetaNetX MNXR81485.
- L-2-aminoadipate(1-) + 3 ATP + L-cysteine + Water + L-valine <-> 3 AMP + delta(L-2-Aminoadipyl)-L-cysteinyl-D-valine + 3 proton + 3 Diphosphate in the cytosol. L-2-aminohexanedioate:L-cysteine:L-valine ligase (AMP-forming, valine-inverting), encoded by WP_012481045.1.
- L-leucine <-> (3R)-beta-Leucine in the cytosol. (2S)-alpha-Leucine 2,3-aminomutase, encoded by WP_012480511.1.
- (R)-2,3-Dihydroxy-3-methylbutanoate -> 3-methyl-2-oxobutanoate + Water in the cytosol. dihydroxy-acid dehydratase (2,3-dihydroxy-3-methylbutanoate) (EC 4.2.1.9), encoded by 522373.3.4230.peg. MetaNetX MNXR68691.
- 3-methyl-2-oxobutanoate + proton + Thiamine diphosphate -> 2-Methyl-1-hydroxypropyl-TPP + Carbon dioxide in the cytosol. Branched-chain alpha-keto acid dehydrogenase, E1 component, beta subunit (EC 1.2.4.4), encoded by (SMLT_RS15265 or SMLT_RS20665) and (SMLT_RS20660 or SMLT_RS15265). MetaNetX MNXR75110.
- 2-Methyl-1-hydroxypropyl-TPP + lipoamide <-> S-(2-Methylpropanoyl)-dihydrolipoamide + Thiamine diphosphate in the cytosol. LPAMMPT (EC 1.2.4.4), encoded by (SMLT_RS20660 or SMLT_RS15265) and (SMLT_RS20665 or SMLT_RS15265). MetaNetX MNXR80306.
- 3-methyl-2-oxopentanoate + proton + Thiamine diphosphate -> 2-Methyl-1-hydroxybutyl-TPP + Carbon dioxide in the cytosol. 3 methyl 2 oxopentanoate decarboxylase (EC 1.2.4.4), encoded by (SMLT_RS15265 or SMLT_RS20665) and (SMLT_RS15265 or SMLT_RS20660). MetaNetX MNXR80308.
- 2-Methyl-1-hydroxybutyl-TPP + lipoamide <-> S-(2-Methylbutanoyl)-dihydrolipoamide + Thiamine diphosphate in the cytosol. LPAMMBT2 (EC 1.2.4.4), encoded by (SMLT_RS15265 or SMLT_RS20660) and (SMLT_RS20665 or SMLT_RS15265). MetaNetX MNXR80309.
- 4-methyl-2-oxopentanoate + proton + Thiamine diphosphate -> 3-Methyl-1-hydroxybutyl-TPP + Carbon dioxide in the cytosol. 4-methyl-2-oxopentanoate decarboxylase (EC 1.2.4.4), encoded by (SMLT_RS15265 or SMLT_RS20660) and (SMLT_RS20665 or SMLT_RS15265). MetaNetX MNXR75112.
- 3-Methyl-1-hydroxybutyl-TPP + lipoamide <-> S-(3-Methylbutanoyl)-dihydrolipoamide + Thiamine diphosphate in the cytosol. LPAMMBT (EC 1.2.4.4), encoded by (SMLT_RS15265 or SMLT_RS20660) and (SMLT_RS15265 or SMLT_RS20665). MetaNetX MNXR80307.
- 2-Oxobutanoate + Hydroxy ethyl Thiamin diphosphate <-> (S)-2-Aceto-2-hydroxybutanoate + Thiamine diphosphate in the cytosol. (S)-2-Aceto-2-hydroxybutanoate pyruvate-lyase (carboxylating) (EC 2.2.1.6), encoded by 522373.3.3689_6.peg or 522373.3.3690_11.peg. MetaNetX MNXR79679.
- (S)-2-Aceto-2-hydroxybutanoate <-> (R)-3-Hydroxy-3-methyl-2-oxopentanoate in the cytosol. (S)-2-Aceto-2-hydroxybutanoate isomerase (EC 1.1.1.86, 5.4.99.3), encoded by (ilvC or SMLT_RS18645) or (ilvC or SMLT_RS18645). MetaNetX MNXR76597.
- (R)-2,3-Dihydroxy-3-methylpentanoate + Nicotinamide adenine dinucleotide phosphate <-> (R)-3-Hydroxy-3-methyl-2-oxopentanoate + proton + Nicotinamide adenine dinucleotide phosphate - reduced in the cytosol. (R)-2,3-Dihydroxy-3-methylpentanoate:NADP+ oxidoreductase (EC 1.1.1.86), encoded by (SMLT_RS18645 or ilvC) or (SMLT_RS18645 or ilvC). MetaNetX MNXR83171.
- (S)-2-Aceto-2-hydroxybutanoate + proton + Nicotinamide adenine dinucleotide phosphate - reduced <-> (R)-2,3-Dihydroxy-3-methylpentanoate + Nicotinamide adenine dinucleotide phosphate in the cytosol. ketol-acid reductoisomerase (2-Acetolactate) (EC 1.1.1.86), encoded by 522373.3.3688.peg.
- (R)-2,3-Dihydroxy-3-methylpentanoate -> 3-methyl-2-oxopentanoate + Water in the cytosol. Dihydroxy-acid dehydratase (2,3-dihydroxy-3-methylpentanoate) (EC 4.2.1.9), encoded by 522373.3.4230.peg. MetaNetX MNXR79704.
- 2-Oxoglutarate + L-isoleucine <-> 3-methyl-2-oxopentanoate + L-glutamate in the cytosol. Isoleucine Transaminase (EC 2.6.1.42), encoded by 522373.3.832_18.peg. Rhea 24804; KEGG R02199; MetaNetX MNXR96228.
- 3-methyl-2-oxopentanoate + Coenzyme A + Nicotinamide adenine dinucleotide -> 2-methylbutanoyl-CoA(4-) + Carbon dioxide + Nicotinamide adenine dinucleotide - reduced in the cytosol. 2-oxoisovalerate dehydrogenase (acylating; 3-methyl-2-oxopentanoate) (EC 1.2.1.25), no gene assigned. MetaNetX MNXR79602.
- 2-methylbutanoyl-CoA(4-) + Flavin adenine dinucleotide oxidized <-> 2-methylcrotonoyl-CoA(4-) + Flavin adenine dinucleotide reduced in the cytosol. (S)-2-methylbutanoyl-coa[c]:acceptor 2,3-oxidoreductase (EC 1.3.8.1, 1.3.8.7, 1.3.99.12), encoded by SMLT_RS01240. MetaNetX MNXR81481.
- 2 2-methylbutanoyl-CoA(4-) + O2 -> 2 2-methylcrotonoyl-CoA(4-) + 2 Water in the cytosol. (S)-2-methylbutanoyl-CoA:oxygen 2,3-oxidoreductase (EC 1.3.8.1), encoded by SMLT_RS17370 or SMLT_RS13615 or SMLT_RS15110. MetaNetX MNXR79601.
- 2-Oxoglutarate + L-leucine <-> 4-methyl-2-oxopentanoate + L-glutamate in the cytosol. Leucine Transaminase (EC 2.6.1.42, 2.6.1.6, 2.6.1.67), encoded by 522373.3.832_18.peg. Rhea 18324; KEGG R01090; MetaNetX MNXR96229.
- 4-methyl-2-oxopentanoate + Coenzyme A + Nicotinamide adenine dinucleotide <-> Carbon dioxide + Isovaleryl-CoA + Nicotinamide adenine dinucleotide - reduced in the cytosol. 2-oxoisovalerate dehydrogenase (acylating; 4-methyl-2-oxopentaoate) (EC 1.2.1.25), no gene assigned. MetaNetX MNXR3955.
- Flavin adenine dinucleotide oxidized + Isovaleryl-CoA <-> 3-methylbut-2-enoyl-CoA(4-) + Flavin adenine dinucleotide reduced in the cytosol. 3-Methylbutanoyl-CoA:(acceptor) 2,3-oxidoreductase (EC 1.3.8.4), encoded by WP_012478795.1 or SMLT_RS01125. MetaNetX MNXR81484.
- 3-methylbut-2-enoyl-CoA(4-) + ATP + Bicarbonate <-> trans-3-methylglutaconyl-CoA(5-) + ADP + proton + hydrogenphosphate in the cytosol. Methylcrotonyl-CoA carboxylase (EC 6.4.1.4), encoded by SMLT_RS01115 or (SMLT_RS01120 and unknown gene). MetaNetX MNXR3438.
- Hydroxymethylglutaryl-CoA <-> trans-3-methylglutaconyl-CoA(5-) + Water in the cytosol. (S)-3-Hydroxy-3-methylglutaryl-CoA hydro-lyase (EC 4.2.1.18), encoded by SMLT_RS10620 or SMLT_RS10620. MetaNetX MNXR3519.
- 2-Oxoglutarate + L-valine <-> 3-methyl-2-oxobutanoate + L-glutamate in the cytosol. Valine Transaminase (EC 2.6.1.42, 2.6.1.6), encoded by 522373.3.832_18.peg. KEGG R01214; MetaNetX MNXR96230.
- 3-Carboxy-3-hydroxy-4-methylpentanoate + Coenzyme A + proton <-> 3-methyl-2-oxobutanoate + Acetyl-CoA + Water in the cytosol. 3-methyl-2-oxobutanoate synthase (EC 2.3.3.13, 4.1.3.12), encoded by 522373.3.3693.peg. MetaNetX MNXR3135.
- Water + Nicotinamide adenine dinucleotide + L-valine <-> 3-methyl-2-oxobutanoate + proton + Nicotinamide adenine dinucleotide - reduced + Ammonium in the cytosol. Valine dehydrogenase (NAD+) (EC 1.4.1.23), encoded by 522373.3.3306.peg. MetaNetX MNXR93715.
- Pyruvate + L-valine <-> 3-methyl-2-oxobutanoate + L-alanine in the cytosol. Valine-pyruvate aminotransferase, reversible (EC 2.6.1.66), encoded by 522373.3.3855.peg or 522373.3.559.peg. MetaNetX MNXR5342.
- proton + Pyruvate + Thiamine diphosphate -> Carbon dioxide + Hydroxy ethyl Thiamin diphosphate in the cytosol. pyruvatethiamin diphosphate acetaldehydetransferase (EC 2.2.1.6), encoded by (SMLT_RS18655 and SMLT_RS18650) or (SMLT_RS02340 or SMLT_RS08415) or (K7574_RS09690 or K7574_RS17195). MetaNetX MNXR73600.
- (S)-2-Acetolactate + Thiamine diphosphate <-> Hydroxy ethyl Thiamin diphosphate + Pyruvate in the cytosol. 2-Acetolactate pyruvate-lyase (carboxylating) (EC 2.2.1.6), encoded by 522373.3.3689_6.peg or 522373.3.3690_11.peg. MetaNetX MNXR70454.
- proton + 2 Pyruvate -> (S)-2-Acetolactate + Carbon dioxide in the cytosol. acetolactate synthase (EC 2.2.1.6), encoded by K7574_RS17195 or K7574_RS09690. MetaNetX MNXR68259.
- (S)-2-Acetolactate <-> 2-Oxo-3-hydroxyisovalerate in the cytosol. (S)-2-Acetolactate isomerase (EC 5.4.99.3, 1.1.1.86), encoded by 522373.3.3688.peg. MetaNetX MNXR74397.
- (R)-2,3-Dihydroxy-3-methylbutanoate + Nicotinamide adenine dinucleotide phosphate <-> 2-Oxo-3-hydroxyisovalerate + proton + Nicotinamide adenine dinucleotide phosphate - reduced in the cytosol. ketol-acid reductoisomerase (2,3-dihydroxy-3-methylbutanoate) (EC 1.1.1.86), encoded by 522373.3.3688.peg. MetaNetX MNXR74267.
- (R)-2,3-Dihydroxy-3-methylbutanoate + Nicotinamide adenine dinucleotide phosphate <-> (S)-2-Acetolactate + proton + Nicotinamide adenine dinucleotide phosphate - reduced in the cytosol. ketol-acid reductoisomerase (2,3-dihydroxy-3-methylbutanoate) (EC 1.1.1.86), encoded by 522373.3.3688.peg. MetaNetX MNXR69294.
- S-Acetyldihydrolipoamide + Thiamine diphosphate -> Hydroxy ethyl Thiamin diphosphate + lipoamide in the cytosol. Lipoamide synthase (EC 1.2.4.1), encoded by SMLT_RS08415 or SMLT_RS02340. MetaNetX MNXR79609.
- D-erythro-3-Methylmalate + Nicotinamide adenine dinucleotide -> 2-Oxobutanoate + Carbon dioxide + Nicotinamide adenine dinucleotide - reduced in the cytosol. (2R,3S)-3-methylmalate:NAD+ oxidoreductase, encoded by 522373.3.3697.peg.
- 3-Carboxy-2-hydroxy-4-methylpentanoate + Nicotinamide adenine dinucleotide <-> 3-Carboxy-4-methyl-2-oxopentanoate + proton + Nicotinamide adenine dinucleotide - reduced in the cytosol. 3-isopropylmalate dehydrogenase (EC 1.1.1.85), encoded by 522373.3.3697.peg. MetaNetX MNXR3132.
- 3-Carboxy-4-methyl-2-oxopentanoate + proton -> 4-methyl-2-oxopentanoate + Carbon dioxide in the cytosol. 2-Oxo-4-methyl-3-carboxypentanoate decarboxylation (EC 1.1.1.85), no gene assigned. MetaNetX MNXR3962.
- 3-Carboxy-2-hydroxy-4-methylpentanoate <-> 2-Isopropylmaleate + Water in the cytosol. 3-isopropylmalate dehydratase (EC 4.2.1.33), encoded by 522373.3.3695_15.peg or 522373.3.3696_16.peg. MetaNetX MNXR3134.
- 2-Isopropylmaleate + Water <-> 3-Carboxy-3-hydroxy-4-methylpentanoate in the cytosol. 2-isopropylmalate hydratase (EC 4.2.1.33), encoded by 522373.3.3695_15.peg or 522373.3.3696_16.peg. MetaNetX MNXR3133.
- Water + L-leucine + Nicotinamide adenine dinucleotide -> 4-methyl-2-oxopentanoate + proton + Nicotinamide adenine dinucleotide - reduced + Ammonium in the cytosol. L-leucine:NAD+ oxidoreductase(deaminating) irreversible, encoded by 522373.3.3306.peg.
- Water + L-isoleucine + Nicotinamide adenine dinucleotide -> 3-methyl-2-oxopentanoate + proton + Nicotinamide adenine dinucleotide - reduced + Ammonium in the cytosol. ile-L[c]:nad[c]+ oxidoreductase(deaminating) irreversible, encoded by 522373.3.3306.peg.
- 2-methylacetoacetyl-CoA(4-) + Coenzyme A -> Acetyl-CoA + Propanoyl-CoA in the cytosol. 2-Methylacetyl-CoA thiolase (EC 2.3.1.16), encoded by SMLT_RS16795 or SMLT_RS00760 or SMLT_RS09890. MetaNetX MNXR342.
- L-erythro-3-Methylmalyl-CoA <-> Water + proton + Mesaconyl-CoA in the cytosol. (2R,3S)-2-methylmalyl-CoA hydro-lyase (2-methylfumaryl-CoA-forming), encoded by K7574_RS05870 or SMLT_RS16940 or WP_012478810.1 or WP_012479639.1 or SMLT_RS09895 or K7574_RS01325 or SMLT_RS06160 or WP_012480080.1 or WP_005409472.1.
- Coenzyme A + 3-oxopropanoate + Nicotinamide adenine dinucleotide -> Acetyl-CoA + Carbon dioxide + Nicotinamide adenine dinucleotide - reduced in the cytosol. methylmalonate-semialdehyde dehydrogenase (malonic semialdehyde) (EC 1.2.1.27), encoded by SMLT_RS01235. MetaNetX MNXR3607.
- Acetoacetate + Succinyl-CoA -> Acetoacetyl-CoA + Succinate in the cytosol. 3-oxoacid CoA-transferase (Succinyl-CoA: acetoacetate) (EC 2.8.3.5), encoded by SMLT_RS03130 or SMLT_RS03125.
- proton + L-valine <-> Carbon dioxide + Isobutylamine in the cytosol. L-Valine carboxy-lyase, encoded by WP_012480597.1.

Subsystem: Valine, leucine, and isoleucine metabolism